Butirosin and neomycin biosynthesis in Spirochaeta caldaria (strain ATCC 51460 / DSM 7334 / H1)
Subsystem of Path2Models BMID000000141946, a genome-scale metabolic model of Spirochaeta caldaria (strain ATCC 51460 / DSM 7334 / H1). It holds 2 reactions and 2 genes.
The model assigns no subsystems; reactions are grouped by the KEGG pathway of their KEGG reaction, so a group may be only a fragment of its pathway. Arrows are two-way because the pipeline did not curate directions.

1. ATP:D-glucose 6-phosphotransferase (MNXR2720_i), EC 2.7.1.1, 2.7.1.2
   H(+) + beta-D-glucose 6-phosphate(2-) + ADP <=> ATP + D-glucopyranose  (intracellular)
   Genes: Spica_0992

2. FMNH2:NADP+ oxidoreductase (MNXR55424_i), EC 1.5.1.-, 1.5.1.29, 1.5.1.38, 1.5.1.39
   2 H(+) + flavin mononucleotide + NADPH <=> FMNH2 + NADP(+)  (intracellular)
   Genes: MetaCyc_GHIK_741_MONOMER